One subsystem of GEM-MIT1002_RAST_SEED_model (C-CoMP-STC/GEM-mit1002), a genome-scale metabolic model of Alteromonas macleodii: 11 reactions and 17 genes.
The model file names no subsystems; reactions are grouped by the subsystem or pathway that their identifiers have in BiGG, VMH, KEGG or MetaCyc, so a group may be only a fragment of its pathway.

- L-Glutamine + Chorismate <=> L-Glutamate + ADC in the cytosol_0. chorismate:L-glutamine aminotransferase (EC 2.6.1.85), encoded by MIT1002_00439 or MIT1002_01429 or MIT1002_02008.
- ADC => Pyruvate + H+ + ABEE in the cytosol_0. 4-amino-4-deoxychorismate pyruvate-lyase (EC 4.1.3.38), encoded by MIT1002_01736.
- ABEE + 2-Amino-4-hydroxy-6-hydroxymethyl-7-8-dihydropteridinediphosphate => PPi + H+ + Dihydropteroate in the cytosol_0. 2 amino 4 hydroxy 6 hydroxymethyl 7 8 dihydropteridine diphosphate 4 aminobenzoate 2 amino 4 hydroxydihydropteridine 6 methenyltransferase (EC 2.5.1.15), encoded by MIT1002_01866 or MIT1002_02191.
- ABEE + 6-hydroxymethyl dihydropterin <=> H2O + Dihydropteroate in the cytosol_0. 2 amino 4 hydroxy 6 hydroxymethyl 7 8 dihydropteridine 4 aminobenzoate 2 amino 4 hydroxydihydropteridine 6 methenyltransferase (EC 2.5.1.15), encoded by MIT1002_02191 or MIT1002_01866.
- H2O + GTP => Formamidopyrimidine nucleoside triphosphate in the cytosol_0. GTP 8 9 hydrolase (EC 3.5.4.16), encoded by MIT1002_02946 or MIT1002_03861 or MIT1002_01580 or MIT1002_03758.
- H2O + Formamidopyrimidine nucleoside triphosphate <=> Formate + H+ + 2,5-Diaminopyrimidine nucleoside triphosphate in the cytosol_0. formamidopyrimidine nucleoside triphosphate amidohydrolase (EC 3.5.4.16), encoded by MIT1002_01580 or MIT1002_03758 or MIT1002_03861 or MIT1002_02946.
- 2,5-Diaminopyrimidine nucleoside triphosphate <=> 2,5-Diamino-6-(5'-triphosphoryl-3',4'-trihydroxy-2'-oxopentyl)- amino-4-oxopyrimidine in the cytosol_0. 2 5 Diaminopyrimidine nucleoside triphosphate mutase (EC 3.5.4.16), encoded by MIT1002_01580 or MIT1002_03758 or MIT1002_03861 or MIT1002_02946.
- 2,5-Diamino-6-(5'-triphosphoryl-3',4'-trihydroxy-2'-oxopentyl)- amino-4-oxopyrimidine => H2O + 7,8-Dihydroneopterin 3'-triphosphate in the cytosol_0. 2 Amino 4 hydroxy 6 erythro 1 2 3 trihydroxypropyl dihydropteridine triphosphate hydrolase (EC 3.5.4.16), encoded by MIT1002_02946 or MIT1002_03861 or MIT1002_03758 or MIT1002_01580.
- 3 H2O + 7,8-Dihydroneopterin 3'-triphosphate => 3 Phosphate + 3 H+ + Dihydroneopterin in the cytosol_0. 2 Amino 4 hydroxy 6 erythro 1 2 3 trihydroxypropyl dihydropteridine triphosphate phosphohydrolase alkaline optimum (EC 3.1.3.1), encoded by MIT1002_02422 or MIT1002_03051 or MIT1002_02829 or MIT1002_00601.
- Dihydroneopterin <=> Glycolaldehyde + 6-hydroxymethyl dihydropterin in the cytosol_0. 2 amino 4 hydroxy 6 D erythro 1 2 3 trihydroxypropyl 7 8 dihydropteridine glycolaldehyde lyase (EC 4.1.2.25), encoded by MIT1002_00741.
- ATP + 6-hydroxymethyl dihydropterin => AMP + H+ + 2-Amino-4-hydroxy-6-hydroxymethyl-7-8-dihydropteridinediphosphate in the cytosol_0. ATP 2 amino 4 hydroxy 6 hydroxymethyl 7 8 dihydropteridine 6 pyrophosphotransferase (EC 2.7.6.3), encoded by MIT1002_00742 or MIT1002_03693.

Subsystem: Folate biosynthesis